Plant polysaccharide degradation in Enterococcus durans ATCC 6056
Subsystem of AGORA2 Enterococcus durans ATCC 6056, a genome-scale metabolic model of Enterococcus durans ATCC 6056, version 2.01. It holds 4 reactions and 6 genes.

1. a-galactosidase (melibiose) (GALS3), EC 3.2.1.22
   H2O + Melibiose => D-Galactose + D-glucose  (cytosol)
   Genes: g.29871.CDS.2541 or g.29871.CDS.2987

2. a-galactosidase (stachyose) (STYSGH), EC 3.2.1.22
   H2O + Stachyose <=> D-Galactose + Raffinose  (cytosol)
   Genes: g.29871.CDS.2987 or g.29871.CDS.2541

3. Raffinose galactohydrolase (RAFGH), EC 3.2.1.22
   H2O + Raffinose => D-Galactose + Sucrose  (cytosol)
   Genes: g.29871.CDS.2541 or g.29871.CDS.2987

4. sucrose hydrolyzing enzyme (SUCR), EC 3.2.1.26
   H2O + Sucrose => D-Fructose + D-glucose  (cytosol)
   Genes: g.29871.CDS.1504 or (g.29871.CDS.764 or g.29871.CDS.2800) or g.29871.CDS.2023